Vitamin B2 metabolism in Veillonella atypica ACS-049-V-Sch6
Subsystem of AGORA 1.03 Veillonella atypica ACS-049-V-Sch6, a genome-scale metabolic model of Veillonella atypica ACS-049-V-Sch6. It holds 13 reactions and 9 genes.

reaction | equation | compartment | EC | gene rule | PMID
DB4PS: 3,4-Dihydroxy-2-butanone-4-phosphate synthase | D-ribulose 5-phosphate(2-) -> 3,4-dihydroxy-2-butanone 4-phosphate + Formate + H+ | cytosol | 4.1.99.12 | 866776.4.peg.1101 | -
RBFSa: riboflavin synthase | 4-(1-D-Ribitylamino)-5-aminouracil + 3,4-dihydroxy-2-butanone 4-phosphate -> 6,7-Dimethyl-8-(1-D-ribityl)lumazine + 2 H2O + phosphate | cytosol | 2.5.1.78, 2.5.1.9 | 866776.4.peg.1102 | -
RBFSb: riboflavin synthase | 2 6,7-Dimethyl-8-(1-D-ribityl)lumazine -> 4-(1-D-Ribitylamino)-5-aminouracil + Riboflavin | cytosol | 2.5.1.9 | 866776.4.peg.1100 | -
FLVRx: flavin reductase (NAD) | H+ + NADH + Riboflavin -> NAD+ + Reduced riboflavin | cytosol | 1.5.1.36, 1.5.1.41 | g.3463.peg.1253 | -
RBFK: Riboflavin Kinase | ATP + Riboflavin -> ADP + FMN + H+ | cytosol | 2.7.1.26 | 866776.4.peg.1768 | -
FMNAT: FMN Adenylyltransferase | ATP + FMN + H+ -> FAD + Diphosphate | cytosol | 2.7.7.2 | 866776.4.peg.1768 | -
GTPCII: GTP cyclohydrolase II | GTP + 3 H2O -> 2,5-Diamino-6-hydroxy-4-(5-phosphoribosylamino)-pyrimidine + Formate + 2 H+ + Diphosphate | cytosol | - | g.3463.peg.625 | -
DHPPDA: diaminohydroxyphosphoribosylaminopyrimidine deaminase | 2,5-Diamino-6-hydroxy-4-(5-phosphoribosylamino)-pyrimidine + H2O + H+ -> 5-Amino-6-(5-phosphoribosylamino)uracil + Ammonium | cytosol | - | g.3463.peg.49 and g.3463.peg.49 | -
APRAUR: 5-amino-6-(5-phosphoribosylamino)uracil reductase | 5-Amino-6-(5-phosphoribosylamino)uracil + H+ + NADPH -> 5-Amino-6-(5-phosphoribitylamino)uracil + NADP+ | cytosol | 1.1.1.193 | 866776.4.peg.1099 | -
PMDPHT: pyrimidine phosphatase | 5-Amino-6-(5-phosphoribitylamino)uracil + H2O -> 4-(1-D-Ribitylamino)-5-aminouracil + phosphate | cytosol | 3.1.3.-, 3.1.3.104 | unknown gene | -
GTPCII2: GTP cyclohydrolase II (25drapp) | GTP + 3 H2O -> 2,5-Diamino-6-(ribosylamino)-4-(3H)-pyrimidinone 5-phosphate + Formate + 2 H+ + Diphosphate | cytosol | 3.5.4.25 | 866776.4.peg.1101 | -
DHPPDA2: diaminohydroxyphosphoribosylaminopryrimidine deaminase (25drapp) | 2,5-Diamino-6-(ribosylamino)-4-(3H)-pyrimidinone 5-phosphate + H2O + H+ -> 5-Amino-6-(5-phosphoribosylamino)uracil + Ammonium | cytosol | 3.5.4.26 | 866776.4.peg.1099 | -
GTPDPK: GTP diphosphokinase | ATP + GTP -> AMP + Guanosine 3-diphosphate 5-triphosphate + H+ | cytosol | 2.7.6.5 | g.3463.peg.1413 | -

Genes: 866776.4.peg.1099, 866776.4.peg.1101, g.3463.peg.49, g.3463.peg.1253, 866776.4.peg.1768, g.3463.peg.625, g.3463.peg.1413, 866776.4.peg.1102, 866776.4.peg.1100